# Sulfur cycle - Brucella pseudogrignonensis
KEGG pathway ops01320
Organism: Brucella pseudogrignonensis (Prokaryotes > Bacteria > Alphaproteobacteria > Brucella)
The steps and any description are KEGG's general ones. This genome's genes are matched to them by orthology.
Class: Pathway map

[Assimilatory sulfate reduction, sulfate => H2S (module M00176, partly present)]
(1) Sulfate => Adenylyl sulfate. ATP + Sulfate <=> Diphosphate + Adenylyl sulfate (R00529, EC 2.7.7.4). Catalysed by bifunctional enzyme CysN/CysC: A8A54_00705; sulfate adenylyltransferase subunit 2: A8A54_00700.
(2) Adenylyl sulfate => 3'-Phosphoadenylyl sulfate. ATP + Adenylyl sulfate <=> ADP + 3'-Phosphoadenylyl sulfate (R00509, EC 2.7.1.25). Catalysed by bifunctional enzyme CysN/CysC: A8A54_00705.
(3) 3'-Phosphoadenylyl sulfate => Sulfite. Thioredoxin + 3'-Phosphoadenylyl sulfate <=> Thioredoxin disulfide + Sulfite + Adenosine 3',5'-bisphosphate (R02021, EC 1.8.4.8). Catalysed by phosphoadenosine phosphosulfate reductase: A8A54_00655.
(4) Sulfite => Hydrogen sulfide. Hydrogen sulfide + 3 NADP+ + 3 H2O <=> Sulfite + 3 NADPH + 3 H+ (R00858, EC 1.8.1.2). Catalysed by sulfite reductase (NADPH) hemoprotein beta-component: A8A54_00650.

[Further reactions]
Hydrogen sulfide => L-Cysteine. O-Acetyl-L-serine + Hydrogen sulfide <=> L-Cysteine + Acetate (R00897, EC 2.5.1.47). Catalysed by cysteine synthase: A8A54_13650.

[Modules complete in this genome]
Cysteine biosynthesis, serine => cysteine (M00021)
